v4.1.2 (Halion1/dFBA-Y.lipo): Porphyrin and chlorophyll metabolism
Organism: Yarrowia lipolytica
14 reactions and 13 genes.

1. 5-aminolevulinate synthase (y000081), EC 2.3.1.37
   H+ + L-glycine + succinyl-CoA => 5-aminolevulinate + carbon dioxide + coenzyme A  (mitochondrion)
   Genes: YALI0C06083g
   KEGG R00830
   Note: Reaction included due to orthology and bidirectional BLAST with S. cerevisiae gene, added by getModelFromHomology

2. glutamyl-tRNA synthetase (y000479), EC 6.1.1.17
   ATP + L-glutamate + tRNA(Glu) => AMP + diphosphate + Glu-tRNA(Glu)  (cytoplasm)
   Genes: YALI0E28468g
   KEGG R05578
   Note: Reaction included due to orthology and bidirectional BLAST with S. cerevisiae gene, added by getModelFromHomology

3. glutamyl-tRNA synthetase (y000480), EC 6.1.1.17
   ATP + L-glutamate + tRNA(Glu), mitchondrial => AMP + diphosphate + Glu-tRNA(Glu)  (mitochondrion)
   Genes: YALI0E17919g
   Evidence: PMID 7607232
   KEGG R05578
   Note: Reaction included due to orthology and bidirectional BLAST with S. cerevisiae gene, added by getModelFromHomology

4. porphobilinogen synthase (y000935), EC 4.2.1.24
   2 5-aminolevulinate => H+ + 2 H2O + porphobilinogen  (cytoplasm)
   Genes: YALI0F20790g
   KEGG R00036
   Note: Reaction included due to orthology and bidirectional BLAST with S. cerevisiae gene, added by getModelFromHomology

5. hydroxymethylbilane synthase (y000557), EC 2.5.1.61
   H2O + 4 porphobilinogen => 4 ammonium + preuroporphyrinogen  (cytoplasm)
   Genes: YALI0F26609g
   Note: Reaction included due to orthology and bidirectional BLAST with S. cerevisiae gene, added by getModelFromHomology

6. uroporphyrinogen-III synthase (y001083), EC 4.2.1.75
   preuroporphyrinogen => H2O + uroporphyrinogen III  (cytoplasm)
   Genes: YALI0F09449g
   KEGG R03165
   Note: Reaction included due to orthology with S. cerevisiae gene, added by getModelFromHomology

7. uroporphyrinogen decarboxylase (uroporphyrinogen III) (y001081), EC 4.1.1.37
   4 H+ + uroporphyrinogen III => 4 carbon dioxide + coproporphyrinogen III  (cytoplasm)
   Genes: YALI0C01716g
   KEGG R03197
   Note: Reaction included due to orthology and bidirectional BLAST with S. cerevisiae gene, added by getModelFromHomology

8. coproporphyrinogen oxidase (O2 required) (y000304), EC 1.3.3.3
   coproporphyrinogen III + 2 H+ + oxygen => 2 carbon dioxide + 2 H2O + protoporphyrinogen  (cytoplasm)
   Genes: YALI0E29975g
   KEGG R03220
   Note: Reaction included due to orthology and bidirectional BLAST with S. cerevisiae gene, added by getModelFromHomology

9. uroporphyrinogen methyltransferase (y001082), EC 2.1.1.107
   2 S-adenosyl-L-methionine + uroporphyrinogen III => H+ + precorrin-2 + 2 S-adenosyl-L-homocysteine  (cytoplasm)
   Genes: YALI0A01133g
   KEGG R03194
   Note: Reaction included due to orthology and bidirectional BLAST with S. cerevisiae gene, added by getModelFromHomology

10. sirohydrochlorin dehydrogenase (y000998), EC 1.3.1.76, 4.99.1.4
   NAD + precorrin-2 => H+ + NADH + sirohydrochlorin  (cytoplasm)
   Genes: YALI0E11385g
   Evidence: PMID 11980703
   Note: Reaction included due to orthology with S. cerevisiae gene, added by getModelFromHomology

11. sirohydrochlorin ferrochetalase (y000999), EC 1.3.1.76, 4.99.1.4
   iron + sirohydrochlorin => 3 H+ + siroheme  (cytoplasm)
   Genes: YALI0E11385g
   Evidence: PMID 11980703
   KEGG R02864
   Note: Reaction included due to orthology with S. cerevisiae gene, added by getModelFromHomology

12. protoporphyrinogen oxidase (y000942), EC 1.3.3.4
   3 oxygen + 2 protoporphyrinogen => 6 H2O + 2 protoporphyrin  (mitochondrion)
   Genes: YALI0D23331g
   KEGG R03222
   Note: Reaction included due to orthology with S. cerevisiae gene, added by getModelFromHomology

13. ferrochelatase (y000436), EC 4.99.1.1
   iron + protoporphyrin => ferroheme b + 2 H+  (mitochondrion)
   Genes: YALI0F19470g
   KEGG R00310
   Note: Reaction included due to orthology and bidirectional BLAST with S. cerevisiae gene, added by getModelFromHomology

14. Heme O synthase (y000531), EC 2.5.1.-
   farnesyl diphosphate + ferroheme b + H2O => diphosphate + heme o  (mitochondrion)
   Genes: YALI0F23727g
   Evidence: PMID 11788607
   KEGG R07411
   Note: Reaction included due to orthology and bidirectional BLAST with S. cerevisiae gene, added by getModelFromHomology

Genes: YALI0C06083g, YALI0E29975g, YALI0F19470g, YALI0E28468g, YALI0E17919g, YALI0F23727g, YALI0F26609g, YALI0F20790g, YALI0D23331g, YALI0E11385g, YALI0C01716g, YALI0A01133g, YALI0F09449g